One subsystem of AGORA2 Shigella dysenteriae CDC 74 1112, a genome-scale metabolic model of Shigella dysenteriae CDC 74 1112, version 2.01: 14 reactions and 15 genes.

1. Erythrose 4-phosphate dehydrogenase, EC 1.2.1.72
   D-Erythrose 4-phosphate + H2O + NAD+ <-> 4-Phospho-D-erythronate + 2 H+ + NADH  (cytosol)
   Genes: 941429.3.2104.peg

2. Erythronate 4-phosphate (4per) dehydrogenase, EC 1.1.1.290
   4-Phospho-D-erythronate + NAD+ <-> H+ + NADH + 2-Oxo-3-hydroxy-4-phosphobutanoate  (cytosol)
   Genes: 941429.3.1612_4.peg or 941429.3.2847_3.peg or 941429.3.4604_4.peg

3. O-Phospho-4-hydroxy-L-threonine:2-oxoglutarate aminotransferase, EC 2.6.1.52
   L-glutamate + 2-Oxo-3-hydroxy-4-phosphobutanoate <-> 2-Oxoglutarate + O-Phospho-4-hydroxy-L-threonine  (cytosol)
   Genes: 941429.3.4266.peg

4. 4-Hydroxy-L-threonine synthase, EC 4.2.3.1
   H2O + O-Phospho-4-hydroxy-L-threonine -> 4-Hydroxy-L-threonine + phosphate  (cytosol)
   Genes: SDB_RS17195

5. NAD-dependent threonine 4-phosphate dehydrogenase, EC 1.1.1.262
   NAD+ + O-Phospho-4-hydroxy-L-threonine <-> 2-Amino-3-oxo-4-phosphonooxybutyrate + H+ + NADH  (cytosol)
   Genes: 941429.3.4724_6.peg

6. pyridoxine 5-phosphate synthase, EC 2.6.99.2
   3-Amino-2-oxopropyl phosphate + 1-deoxy-D-xylulose 5-phosphate -> 2 H2O + H+ + Pyridoxine 5-phosphate + phosphate  (cytosol)
   Genes: 941429.3.1408.peg

7. Pyridoxine 5-Phosphate Oxidase, EC 1.4.3.5
   O2 + Pyridoxine 5-phosphate -> Hydrogen peroxide + Pyridoxal 5-phosphate  (cytosol)
   Genes: 941429.3.3348.peg

8. Pyridoxal 5-Phosphate Phosphatase, EC 3.1.3.74
   H2O + Pyridoxal 5-phosphate -> phosphate + Pyridoxal  (cytosol)
   Genes: 941429.3.1959_16.peg

9. Pyridoxal Kinase, EC 2.7.1.35
   ATP + Pyridoxal -> ADP + H+ + Pyridoxal 5-phosphate  (cytosol)
   Genes: 941429.3.3350_11.peg or 941429.3.3679_11.peg

10. pyridoxine 5-phosphate oxidase (anaerboic, EC 1.4.3.5
   NAD+ + Pyridoxine 5-phosphate -> H+ + NADH + Pyridoxal 5-phosphate  (cytosol)

11. Pyridoxine biosynthesis glutamine amidotransferase, EC 2.4.2.-
   Glyceraldehyde 3-phosphate + L-glutamine + D-ribulose 5-phosphate(2-) -> L-glutamate + 3 H2O + H+ + phosphate + Pyridoxal 5-phosphate  (cytosol)

12. Pyridoxamine Kinase, EC 2.7.1.35
   ATP + Pyridoxamine -> ADP + H+ + Pyridoxamine 5-phosphate  (cytosol)
   Genes: SDB_RS04940 or SDB_RS06170

13. Pyridoxamine 5-Phosphate Oxidase, EC 1.4.3.5
   H2O + O2 + Pyridoxamine 5-phosphate -> Hydrogen peroxide + Ammonium + Pyridoxal 5-phosphate  (cytosol)
   Genes: SDB_RS06180

14. Pyridoxine Kinase, EC 2.7.1.35
   ATP + Pyridoxine -> ADP + H+ + Pyridoxine 5-phosphate  (cytosol)
   Genes: SDB_RS06170 or SDB_RS04940

Subsystem: Vitamin B6 metabolism